Amino sugar and nucleotide sugar metabolism in Lactobacillus sp. FMNP02
Subsystem of Lactobacillus sp. FMNP02 (Tjmoutinho/Lactobacillus), a genome-scale metabolic model of Lactobacillus sp. FMNP02. It holds 16 reactions and 18 genes.
The model file names no subsystems; reactions are grouped by the subsystem or pathway that their identifiers have in BiGG, VMH, KEGG or MetaCyc, so a group may be only a fragment of its pathway.

- ATP + L-Arabinose <-> ADP + H+ + beta-L-Arabinose 1-phosphate in the cytosol. ATP:L-arabinose 1-phosphotransferase (EC 2.7.1.46), encoded by 1590063_._3_._peg_._2485 or 1590063_._3_._peg_._2526.
- CDPparatose <-> CDPtyvelose in the cytosol. CDP-3,6-dideoxy-D-glucose 2-epimerase (EC 5.1.3.10), encoded by 1590063_._3_._peg_._1145 or 1590063_._3_._peg_._1213.
- N-Acetyl-D-glucosamine 6-phosphate <-> N-Acetyl-D-glucosamine1-phosphate in the cytosol. N-Acetyl-D-glucosamine 1-phosphate 1,6-phosphomutase (EC 5.4.2.3), encoded by 1590063_._3_._peg_._1990.
- UTP + N-Acetyl-D-glucosamine1-phosphate <-> PPi + UDP-N-acetylglucosamine in the cytosol. UTP:N-acetyl-alpha-D-glucosamine-1-phosphate uridylyltransferase (EC 2.7.7.23), encoded by (1590063_._3_._peg_._2624 and 1590063_._3_._peg_._2624) or 1590063_._3_._peg_._1172.
- H2O + UDP-N-acetylglucosamine -> UDP + N-Acetyl-D-mannosamine in the cytosol. UDP-N-acetyl-D-glucosamine 2-epimerase (EC 3.2.1.183, 5.1.3.14), encoded by 1590063_._3_._peg_._1145 or 1590063_._3_._peg_._1213.
- ATP + N-Acetyl-D-mannosamine <-> ADP + H+ + N-Acetylmannosamine 6-phosphate in the cytosol. ATP:N-acyl-D-mannosamine 6-phosphotransferase (EC 2.7.1.60), encoded by 1590063_._3_._peg_._2501.
- N-Acetyl-D-glucosamine 6-phosphate <-> N-Acetylmannosamine 6-phosphate in the cytosol. N-Acetyl-D-glucosamine 6-phosphate 2-epimerase (EC 5.1.3.9), encoded by 1590063_._3_._peg_._1231.
- UDP-N-acetylglucosamine <-> UDP-N-acetyl-D-galactosamine in the cytosol. UDP-N-acetyl-D-glucosamine 4-epimerase (EC 5.1.3.2, 5.1.3.7), encoded by 1590063_._3_._peg_._1150 or 1590063_._3_._peg_._1730.
- UDP-N-acetylglucosamine <-> UDP-N-acetyl-D-mannosamine in the cytosol. UDP-N-acetyl-D-glucosamine 2-epimerase (EC 5.1.3.14), encoded by 1590063_._3_._peg_._1145 or 1590063_._3_._peg_._1213.
- UDP-N-acetylglucosamine + Phosphoenolpyruvate <-> Phosphate + UDP-N-acetylglucosamine enolpyruvate in the cytosol. Phosphoenolpyruvate:UDP-N-acetyl-D-glucosamine 1-carboxyvinyl-transferase (EC 2.5.1.7), encoded by 1590063_._3_._peg_._2640.
- NADP + UDP-MurNAc <-> NADPH + H+ + UDP-N-acetylglucosamine enolpyruvate in the cytosol. UDP-N-acetylmuramate:NADP+ oxidoreductase (EC 1.1.1.158, 1.3.1.98), encoded by 1590063_._3_._peg_._199.
- H2O + N-Acetyl-D-glucosamine 6-phosphate <-> Acetate + D-Glucosamine phosphate in the cytosol. N-Acetyl-D-glucosamine-6-phosphate amidohydrolase (EC 3.5.1.25), encoded by 1590063_._3_._peg_._1032.
- H2O + D-Glucosamine phosphate -> NH3 + D-fructose-6-phosphate in the cytosol. D-glucosamine-6-phosphate aminohydrolase (ketol isomerizing) (EC 3.5.99.6), encoded by 1590063_._3_._peg_._2252.
- D-Glucosamine1-phosphate <-> D-Glucosamine phosphate in the cytosol. D-Glucosamine 1-phosphate 1,6-phosphomutase (EC 5.4.2.10), encoded by 1590063_._3_._peg_._142 or 1590063_._3_._peg_._216.
- Acetyl-CoA + D-Glucosamine1-phosphate -> CoA + H+ + N-Acetyl-D-glucosamine1-phosphate in the cytosol. Acetyl-CoA:D-glucosamine-1-phosphate N-acetyltransferase (EC 2.3.1.157), encoded by 1590063_._3_._peg_._2624 and 1590063_._3_._peg_._2624.
- ATP + D-Galacturonate <-> ADP + H+ + D-Galacturonate 1-phosphate in the cytosol. ATP:D-galacturonate 1-phosphotransferase (EC 2.7.1.44), encoded by 1590063_._3_._peg_._883.

Genes: 1590063_._3_._peg_._2485, 1590063_._3_._peg_._2526, 1590063_._3_._peg_._1145, 1590063_._3_._peg_._1213, 1590063_._3_._peg_._1150, 1590063_._3_._peg_._1730, 1590063_._3_._peg_._1990, 1590063_._3_._peg_._1032, 1590063_._3_._peg_._2501, 1590063_._3_._peg_._2252, 1590063_._3_._peg_._1231, 1590063_._3_._peg_._199, 1590063_._3_._peg_._2640, 1590063_._3_._peg_._2624, 1590063_._3_._peg_._883, 1590063_._3_._peg_._142, 1590063_._3_._peg_._216, 1590063_._3_._peg_._1172